Path2Models BMID000000142257: Taurine and hypotaurine metabolism
Organism: Alteromonas macleodii AltDE1
7 reactions and 16 genes.
The model assigns no subsystems; reactions are grouped by the KEGG pathway of their KEGG reaction, so a group may be only a fragment of its pathway. Arrows are two-way because the pipeline did not curate directions.

- H2O + L-alanine zwitterion + NAD(+) ⇌ H(+) + NADH(2-) + NH4(+) + pyruvate in the intracellular. L-Alanine:NAD+ oxidoreductase (deaminating) (EC 1.4.1.1), encoded by amad1_11090 or amad1_10675 or amad1_11645.
- H2O + NAD(+) + L-glutamate ⇌ H(+) + NADH(2-) + NH4(+) + 2-oxoglutarate in the intracellular. L-glutamate:NAD+ oxidoreductase (deaminating) (EC 1.4.1.2, 1.4.1.3, 1.4.1.4), encoded by amad1_10745 or amad1_09870 or amad1_14630 or amad1_15715 or amad1_15720.
- CoA + acetyl phosphate(2-) ⇌ acetyl-CoA(4-) + phosphate in the intracellular. acetyl-CoA:phosphate acetyltransferase (EC 2.3.1.8), encoded by amad1_07570.
- H(+) + L-cysteate(1-) ⇌ CO(2) + taurine in the intracellular. 3-Sulfo-L-alanine carboxy-lyase (taurine-forming) (EC 4.1.1.-, 4.1.1.15, 4.1.1.29), encoded by amad1_18420.
- H(+) + 3-sulfino-L-alanine ⇌ CO(2) + hypotaurine zwitterion in the intracellular. 3-Sulfino-L-alanine carboxy-lyase (EC 4.1.1.15, 4.1.1.29), encoded by amad1_18420.
- taurine + (5-L-Glutamyl)-peptide ⇌ a peptide + 5-Glutamyl-taurine in the intracellular. (5-L-glutamyl)-peptide:taurine 5-glutamyltransferase (EC 2.3.2.2), encoded by amad1_02165 or amad1_02690 or amad1_08115 or amad1_11420.
- acetyl phosphate(2-) + ADP ⇌ acetate + ATP in the intracellular. ATP:acetate phosphotransferase (EC 2.7.2.1, 2.7.2.15), encoded by amad1_07565 or amad1_16660.